A KEGG organism pathway
Organism: Lactobacillus acidophilus NCFM (Prokaryotes > Bacteria > Bacilli > Lactobacillus)
The steps and any description are KEGG's general ones. This genome's genes are matched to them by orthology.

[Reaction sequence 1]
1) beta-D-Glucose 6-phosphate <=> D-Glucono-1,5-lactone 6-phosphate. beta-D-Glucose 6-phosphate + NADP+ <=> D-Glucono-1,5-lactone 6-phosphate + NADPH + H+ (R02736, EC 1.1.1.363, 1.1.1.49). Catalysed by glucose-6-phosphate 1-dehydrogenase: LBA0413. Alternatively: beta-D-Glucose 6-phosphate + NAD+ <=> D-Glucono-1,5-lactone 6-phosphate + NADH + H+ (R10907, EC 1.1.1.363). Catalysed by glucose-6-phosphate 1-dehydrogenase: LBA0413.
2) D-Glucono-1,5-lactone 6-phosphate <=> 6-Phospho-D-gluconate. D-Glucono-1,5-lactone 6-phosphate + H2O <=> 6-Phospho-D-gluconate (R02035, EC 3.1.1.31). Catalysed by 6-phosphogluconolactonase: LBA0651.
3) 6-Phospho-D-gluconate <=> D-Ribulose 5-phosphate. 6-Phospho-D-gluconate + NADP+ <=> D-Ribulose 5-phosphate + CO2 + NADPH + H+ (R01528, EC 1.1.1.44). Catalysed by 6-phosphogluconate dehydrogenase: LBA1973. Alternatively: 6-Phospho-D-gluconate + NAD+ <=> D-Ribulose 5-phosphate + CO2 + NADH + H+ (R10221, EC 1.1.1.343). Catalysed by 6-phosphogluconate dehydrogenase: LBA1973.

[Reaction sequence 2]
1) Acetyl-CoA <=> Acetyl phosphate. Acetyl-CoA + Orthophosphate <=> CoA + Acetyl phosphate (R00230, EC 2.3.1.8). Catalysed by phosphate acetyltransferase: LBA0704.
2) Acetyl phosphate <=> Acetate. ATP + Acetate <=> ADP + Acetyl phosphate (R00315, EC 2.7.2.1). Catalysed by acetate kinase: ackA (LBA0463), ackB (LBA0741), ackB (LBA1493), ackA (LBA1873).

[Reaction sequence 3 (genes listed for only part of it)]
1) beta-D-Glucose 6-phosphate <=> D-Glucono-1,5-lactone 6-phosphate. Reaction R02736 (LBA0413), as in step 1 of reaction sequence 1. Alternatively: Reaction R10907 (LBA0413), as in step 1 of reaction sequence 1.
2) D-Glucono-1,5-lactone 6-phosphate <=> 6-Phospho-D-gluconate. Reaction R02035 (LBA0651), as in step 2 of reaction sequence 1.
3) 6-Phospho-D-gluconate <=> D-Ribulose 5-phosphate. Reaction R01528 (LBA1973), as in step 3 of reaction sequence 1. Alternatively: Reaction R10221 (LBA1973), as in step 3 of reaction sequence 1.
4) D-Ribulose 5-phosphate <=> D-Xylulose 5-phosphate (R01529, EC 5.1.3.1). Catalysed by ribulose-phosphate 3-epimerase: LBA1315.
5) From the product of step 3: D-Ribulose 5-phosphate <=> D-Ribose 5-phosphate. D-Ribose 5-phosphate <=> D-Ribulose 5-phosphate (R01056, EC 5.3.1.6). Catalysed by ribose 5-phosphate isomerase A: rpiA (LBA0588), LBA1174.
6) D-Ribose 5-phosphate + D-Xylulose 5-phosphate <=> Sedoheptulose 7-phosphate + D-Glyceraldehyde 3-phosphate. Sedoheptulose 7-phosphate + D-Glyceraldehyde 3-phosphate <=> D-Ribose 5-phosphate + D-Xylulose 5-phosphate (R01641, EC 2.2.1.1). Catalysed by transketolase: LBA1489, LBA1490.
7) Sedoheptulose 7-phosphate + D-Glyceraldehyde 3-phosphate <=> D-Erythrose 4-phosphate + D-Fructose 6-phosphate. Reaction R08575. No gene is listed for this step.
8) D-Erythrose 4-phosphate + D-Xylulose 5-phosphate <=> D-Fructose 6-phosphate + D-Glyceraldehyde 3-phosphate. D-Fructose 6-phosphate + D-Glyceraldehyde 3-phosphate <=> D-Erythrose 4-phosphate + D-Xylulose 5-phosphate (R01067, EC 2.2.1.1). Catalysed by transketolase: LBA1489, LBA1490.
9) D-Fructose 6-phosphate <=> alpha-D-Glucose 6-phosphate. alpha-D-Glucose 6-phosphate <=> D-Fructose 6-phosphate (R13199, EC 5.3.1.9). Catalysed by glucose-6-phosphate isomerase: LBA0752.
10) alpha-D-Glucose 6-phosphate <=> beta-D-Glucose 6-phosphate (R02739, EC 5.3.1.9). Catalysed by glucose-6-phosphate isomerase: LBA0752.

[Reaction sequence 4 (genes listed for only part of it)]
1) CO2 + D-Ribulose 1,5-bisphosphate <=> 3-Phospho-D-glycerate. Reaction R00024. No gene is listed for this step.
2) 3-Phospho-D-glycerate <=> 3-Phospho-D-glyceroyl phosphate. ATP + 3-Phospho-D-glycerate <=> ADP + 3-Phospho-D-glyceroyl phosphate (R01512, EC 2.7.2.3). Catalysed by phosphoglycerate kinase: LBA0699.
3) 3-Phospho-D-glyceroyl phosphate <=> D-Glyceraldehyde 3-phosphate. D-Glyceraldehyde 3-phosphate + Orthophosphate + NAD+ <=> 3-Phospho-D-glyceroyl phosphate + NADH + H+ (R01061, EC 1.2.1.12). Catalysed by glyceraldehyde 3-phosphate dehydrogenase (phosphorylating): LBA0698.
4) D-Glyceraldehyde 3-phosphate <=> Glycerone phosphate (R01015, EC 5.3.1.1). Catalysed by triosephosphate isomerase (TIM): LBA0700.
5) D-Glyceraldehyde 3-phosphate + Glycerone phosphate <=> D-Fructose 1,6-bisphosphate. D-Fructose 1,6-bisphosphate <=> Glycerone phosphate + D-Glyceraldehyde 3-phosphate (R01068, EC 4.1.2.13). Catalysed by fructose-bisphosphate aldolase, class II: fbaA (LBA1599).
6) D-Fructose 1,6-bisphosphate <=> D-Fructose 6-phosphate. Reaction R00762. No gene is listed for this step.
7) D-Fructose 6-phosphate + D-Glyceraldehyde 3-phosphate <=> D-Erythrose 4-phosphate + D-Xylulose 5-phosphate. Reaction R01067 (LBA1489, LBA1490), as in step 8 of reaction sequence 3.
8) D-Erythrose 4-phosphate + Glycerone phosphate <=> Sedoheptulose 1,7-bisphosphate. Sedoheptulose 1,7-bisphosphate <=> Glycerone phosphate + D-Erythrose 4-phosphate (R01829, EC 4.1.2.13). Catalysed by fructose-bisphosphate aldolase, class II: fbaA.
9) From the product of step 7: D-Erythrose 4-phosphate + D-Fructose 6-phosphate <=> Sedoheptulose 7-phosphate + D-Glyceraldehyde 3-phosphate. Reaction R08575. No gene is listed for this step.
10) From the product of step 8: Sedoheptulose 1,7-bisphosphate <=> Sedoheptulose 7-phosphate. Reaction R01845. No gene is listed for this step.
11) Sedoheptulose 7-phosphate + D-Glyceraldehyde 3-phosphate <=> D-Ribose 5-phosphate + D-Xylulose 5-phosphate. Reaction R01641 (LBA1489, LBA1490), as in step 6 of reaction sequence 3.
12) D-Ribose 5-phosphate <=> D-Ribulose 5-phosphate. Reaction R01056 (rpiA, LBA1174), as in step 5 of reaction sequence 3.
13) From the product of step 11: D-Xylulose 5-phosphate <=> D-Ribulose 5-phosphate. Reaction R01529 (LBA1315), as in step 4 of reaction sequence 3.
14) D-Ribulose 5-phosphate <=> D-Ribulose 1,5-bisphosphate. Reaction R01523. No gene is listed for this step.

[Reaction sequence 5 (genes listed for only part of it)]
1) Phosphoenolpyruvate <=> Oxaloacetate. Orthophosphate + Oxaloacetate <=> H2O + Phosphoenolpyruvate + CO2 (R00345, EC 4.1.1.31). Catalysed by phosphoenolpyruvate carboxylase: LBA1092.
2) Oxaloacetate <=> L-Aspartate. Reaction R00355. No gene is listed for this step.
3) L-Aspartate <=> Oxaloacetate. Reaction R00355. No gene is listed for this step.
4) Oxaloacetate <=> Phosphoenolpyruvate. ATP + Oxaloacetate <=> ADP + Phosphoenolpyruvate + CO2 (R00341, EC 4.1.1.49). Catalysed by phosphoenolpyruvate carboxykinase (ATP): LBA0466.

[Further reactions]
  Fumarate <=> (S)-Malate. (S)-Malate <=> Fumarate + H2O (R01082, EC 4.2.1.2). Catalysed by fumarate hydratase, class II: LBA0907.
  Acetoacetyl-CoA <=> Acetyl-CoA. 2 Acetyl-CoA <=> CoA + Acetoacetyl-CoA (R00238, EC 2.3.1.9). Catalysed by acetyl-CoA C-acetyltransferase: thil (LBA0626).
  2-Hydroxymuconate <=> gamma-Oxalocrotonate (R03966, EC 5.3.2.6). Catalysed by 4-oxalocrotonate tautomerase: xlyH (LBA1342).
  Acetaldehyde <=> Acetyl-CoA. Acetaldehyde + CoA + NAD+ <=> Acetyl-CoA + NADH + H+ (R00228, EC 1.2.1.10). Catalysed by acetaldehyde dehydrogenase / alcohol dehydrogenase: adhE (LBA0461).
  2-Hydroxy-5-methyl-cis,cis-muconate <=> 2-Oxo-5-methyl-cis-muconate (R05389, EC 5.3.2.6). Catalysed by 4-oxalocrotonate tautomerase: xlyH.
  5-Oxopentanoate <=> Glutarate. 5-Oxopentanoate + NAD+ + H2O <=> Glutarate + NADH + H+ (R02401, EC 1.2.1.20). Catalysed by succinate-semialdehyde dehydrogenase / glutarate-semialdehyde dehydrogenase: ssdh (LBA1632).
  Glycine <=> L-Serine. 5,10-Methylenetetrahydrofolate + Glycine + H2O <=> Tetrahydrofolate + L-Serine (R00945, EC 2.1.2.1). Catalysed by glycine hydroxymethyltransferase: glyA (LBA0261).
  D-Glycerate <=> 2-Phospho-D-glycerate. D-Glycerate + ATP <=> 2-Phospho-D-glycerate + ADP (R08572, EC 2.7.1.165). Catalysed by glycerate 2-kinase: LBA0723.
  2-Phospho-D-glycerate <=> Phosphoenolpyruvate. 2-Phospho-D-glycerate <=> Phosphoenolpyruvate + H2O (R00658, EC 4.2.1.11). Catalysed by enolase 1/2/3: LBA0889.
  Formate + Tetrahydrofolate <=> 10-Formyltetrahydrofolate. Tetrahydrofolate + Formate + ATP <=> ADP + Orthophosphate + 10-Formyltetrahydrofolate (R00943, EC 6.3.4.3). Catalysed by formate--tetrahydrofolate ligase: purU (LBA1153), LBA1562.
  10-Formyltetrahydrofolate <=> 5,10-Methenyltetrahydrofolate. 5,10-Methenyltetrahydrofolate + H2O <=> 10-Formyltetrahydrofolate + H+ (R01655, EC 3.5.4.9). Catalysed by methylenetetrahydrofolate dehydrogenase (NADP+) / methenyltetrahydrofolate cyclohydrolase: folD (LBA1332).
  5,10-Methenyltetrahydrofolate <=> 5,10-Methylenetetrahydrofolate. 5,10-Methylenetetrahydrofolate + NADP+ <=> 5,10-Methenyltetrahydrofolate + NADPH (R01220, EC 1.5.1.5). Catalysed by methylenetetrahydrofolate dehydrogenase (NADP+) / methenyltetrahydrofolate cyclohydrolase: folD.
  L-Aspartate <=> 4-Phospho-L-aspartate. ATP + L-Aspartate <=> ADP + 4-Phospho-L-aspartate (R00480, EC 2.7.2.4). Catalysed by aspartate kinase: LBA0850, LBA1215.
  4-Phospho-L-aspartate <=> L-Aspartate 4-semialdehyde. L-Aspartate 4-semialdehyde + Orthophosphate + NADP+ <=> 4-Phospho-L-aspartate + NADPH + H+ (R02291, EC 1.2.1.11). Catalysed by aspartate-semialdehyde dehydrogenase: LBA0857.
  D-Fructose 6-phosphate <=> D-Fructose 1,6-bisphosphate. ATP + D-Fructose 6-phosphate <=> ADP + D-Fructose 1,6-bisphosphate (R00756, EC 2.7.1.11). Catalysed by 6-phosphofructokinase 1: LBA0956.
  Pyruvate <=> Phosphoenolpyruvate. ATP + Pyruvate <=> ADP + Phosphoenolpyruvate (R00200, EC 2.7.1.40). Catalysed by pyruvate kinase: kpyK (LBA0957).
  Succinate semialdehyde <=> Succinate. Succinate semialdehyde + NAD+ + H2O <=> Succinate + NADH + H+ (R00713, EC 1.2.1.16). Catalysed by succinate-semialdehyde dehydrogenase / glutarate-semialdehyde dehydrogenase: ssdh.
  Succinate semialdehyde <=> Succinate. Succinate semialdehyde + NADP+ + H2O <=> Succinate + NADPH + H+ (R00714, EC 1.2.1.16, 1.2.1.79). Catalysed by succinate-semialdehyde dehydrogenase / glutarate-semialdehyde dehydrogenase: ssdh.
  D-Fructose 6-phosphate <=> D-Erythrose 4-phosphate. D-Fructose 6-phosphate + Orthophosphate <=> Acetyl phosphate + D-Erythrose 4-phosphate + H2O (R00761, EC 4.1.2.22). Catalysed by xylulose-5-phosphate/fructose-6-phosphate phosphoketolase: LBA0600.
  D-Ribose 5-phosphate <=> 5-Phospho-alpha-D-ribose 1-diphosphate. ATP + D-Ribose 5-phosphate <=> AMP + 5-Phospho-alpha-D-ribose 1-diphosphate (R01049, EC 2.7.6.1). Catalysed by ribose-phosphate pyrophosphokinase: LBA0131, prsA (LBA0224).
  L-Serine <=> O-Acetyl-L-serine. L-Serine + Acetyl-CoA <=> O-Acetyl-L-serine + CoA (R00586, EC 2.3.1.30). Catalysed by serine O-acetyltransferase: metA (LBA1237).
  Hydrogen sulfide + O-Acetyl-L-serine <=> Acetate + L-Cysteine. O-Acetyl-L-serine + Hydrogen sulfide <=> L-Cysteine + Acetate (R00897, EC 2.5.1.47). Catalysed by cysteine synthase: LBA1087, LBA1238.
  L-Serine <=> 5,10-Methylenetetrahydromethanopterin. L-Serine + 5,6,7,8-Tetrahydromethanopterin <=> 5,10-Methylenetetrahydromethanopterin + Glycine + H2O (R09099, EC 2.1.2.1). Catalysed by glycine hydroxymethyltransferase: glyA.
  2-Phospho-D-glycerate <=> 3-Phospho-D-glycerate (R01518, EC 5.4.2.11). Catalysed by 2,3-bisphosphoglycerate-dependent phosphoglycerate mutase: LBA0185, LBA0341, LBA1065.
  alpha-D-Glucose 6-phosphate <=> beta-D-Fructose 6-phosphate (R02740, EC 5.3.1.9). Catalysed by glucose-6-phosphate isomerase: LBA0752.
  D-Gluconic acid <=> 6-Phospho-D-gluconate. ATP + D-Gluconic acid <=> ADP + 6-Phospho-D-gluconate (R01737, EC 2.7.1.12). Catalysed by gluconokinase: LBA0354.
  L-Aspartate 4-semialdehyde <=> (2S,4S)-4-Hydroxy-2,3,4,5-tetrahydrodipicolinate. L-Aspartate 4-semialdehyde + Pyruvate <=> (2S,4S)-4-Hydroxy-2,3,4,5-tetrahydrodipicolinate + H2O (R10147, EC 4.3.3.7). Catalysed by 4-hydroxy-tetrahydrodipicolinate synthase: LBA0854.
  Ammonia <=> L-Glutamine. ATP + L-Glutamate + Ammonia <=> ADP + Orthophosphate + L-Glutamine (R00253, EC 6.3.1.2). Catalysed by glutamine synthetase: glnA (LBA1501).
  3'-Phosphoadenylyl sulfate <=> Adenylyl sulfate. 3'-Phosphoadenylyl sulfate + H2O <=> Adenylyl sulfate + Orthophosphate (R00508, EC 3.1.3.7). Catalysed by bifunctional oligoribonuclease and PAP phosphatase NrnA: LBA0415.
  D-Glucose 1-phosphate <=> UDP-glucose. UTP + D-Glucose 1-phosphate <=> Diphosphate + UDP-glucose (R00289, EC 2.7.7.9). Catalysed by UTP--glucose-1-phosphate uridylyltransferase: LBA0625, LBA1719.
  (R)-Lactate <=> Pyruvate. (R)-Lactate + NAD+ <=> Pyruvate + NADH + H+ (R00704, EC 1.1.1.28). Catalysed by D-lactate dehydrogenase: ldhD (LBA0055).
  Ethanol <=> Acetaldehyde. Ethanol + NAD+ <=> Acetaldehyde + NADH + H+ (R00754, EC 1.1.1.1). Catalysed by acetaldehyde dehydrogenase / alcohol dehydrogenase: adhE.
  D-Fructose 1-phosphate <=> Glycerone phosphate. D-Fructose 1-phosphate <=> Glycerone phosphate + D-Glyceraldehyde (R02568, EC 4.1.2.13). Catalysed by fructose-bisphosphate aldolase, class II: fbaA.
  alpha-D-Glucose <=> beta-D-Glucose (R01602, EC 5.1.3.3). Catalysed by aldose 1-epimerase: galM (LBA1457).
  beta-D-Glucose <=> D-Glucono-1,5-lactone. beta-D-Glucose + NAD+ <=> D-Glucono-1,5-lactone + NADH + H+ (R01520, EC 1.1.1.47). Catalysed by glucose 1-dehydrogenase: LBA1098.
  beta-D-Glucose <=> D-Glucono-1,5-lactone. beta-D-Glucose + NADP+ <=> D-Glucono-1,5-lactone + NADPH + H+ (R01521, EC 1.1.1.47). Catalysed by glucose 1-dehydrogenase: LBA1098.
  D-Glucose 1-phosphate <=> alpha-D-Glucose 6-phosphate (R00959, EC 5.4.2.2). Catalysed by phosphoglucomutase: LBA0687.
  Butanal <=> Butanoyl-CoA. Butanal + CoA + NAD+ <=> Butanoyl-CoA + NADH + H+ (R01172, EC 1.2.1.10). Catalysed by acetaldehyde dehydrogenase / alcohol dehydrogenase: adhE.
  Benzoyl phosphate <=> Benzoate. Benzoyl phosphate + H2O <=> Benzoate + Orthophosphate (R01421, EC 3.6.1.7). Catalysed by acylphosphatase: acyP (LBA1522).
  L-Homoserine <=> O-Phospho-L-homoserine. ATP + L-Homoserine <=> ADP + O-Phospho-L-homoserine (R01771, EC 2.7.1.39). Catalysed by homoserine kinase: thrB (LBA1211).
  O-Phospho-L-homoserine <=> L-Threonine. O-Phospho-L-homoserine + H2O <=> L-Threonine + Orthophosphate (R01466, EC 4.2.3.1). Catalysed by threonine synthase: thrC (LBA1214).
  L-Homoserine <=> L-Aspartate 4-semialdehyde. L-Homoserine + NAD+ <=> L-Aspartate 4-semialdehyde + NADH + H+ (R01773, EC 1.1.1.3). Catalysed by homoserine dehydrogenase: LBA1212.
  L-Homoserine <=> L-Aspartate 4-semialdehyde. L-Homoserine + NADP+ <=> L-Aspartate 4-semialdehyde + NADPH + H+ (R01775, EC 1.1.1.3). Catalysed by homoserine dehydrogenase: LBA1212.
  (S)-Lactate <=> Pyruvate. (S)-Lactate + NAD+ <=> Pyruvate + NADH + H+ (R00703, EC 1.1.1.27). Catalysed by L-lactate dehydrogenase: LBA0271, citH (LBA0910), LBA1516.
  (S)-Lactate <=> (S)-Malate. (S)-Malate <=> (S)-Lactate + CO2 (R11074, EC 4.1.1.101). Catalysed by malolactic enzyme: LBA1075.
  LL-2,6-Diaminoheptanedioate <=> meso-2,6-Diaminoheptanedioate (R02735, EC 5.1.1.7). Catalysed by diaminopimelate epimerase: dapF (LBA0849).
  meso-2,6-Diaminoheptanedioate <=> L-Lysine. meso-2,6-Diaminoheptanedioate <=> L-Lysine + CO2 (R00451, EC 4.1.1.20). Catalysed by diaminopimelate decarboxylase: lysA (LBA0851).
  D-Fructose <=> D-Fructose 1-phosphate. Protein N(pi)-phospho-L-histidine + D-Fructose <=> Protein histidine + D-Fructose 1-phosphate (R03232, EC 2.7.1.202). Catalysed by fructose PTS system EIIBC or EIIC component: fruA (LBA1777).
  2-Carboxy-2,5-dihydro-5-oxofuran-2-acetate <=> 2-Oxo-2,3-dihydrofuran-5-acetate. 2-Carboxy-2,5-dihydro-5-oxofuran-2-acetate <=> 2-Oxo-2,3-dihydrofuran-5-acetate + CO2 (R03470, EC 4.1.1.44). Catalysed by 4-carboxymuconolactone decarboxylase: LBA0464.
  2,3,4,5-Tetrahydrodipicolinate <=> (2S,4S)-4-Hydroxy-2,3,4,5-tetrahydrodipicolinate. 2,3,4,5-Tetrahydrodipicolinate + NAD+ + H2O <=> (2S,4S)-4-Hydroxy-2,3,4,5-tetrahydrodipicolinate + NADH + H+ (R04198, EC 1.17.1.8). Catalysed by 4-hydroxy-tetrahydrodipicolinate reductase: dapB (LBA0855).
  2,3,4,5-Tetrahydrodipicolinate <=> (2S,4S)-4-Hydroxy-2,3,4,5-tetrahydrodipicolinate. 2,3,4,5-Tetrahydrodipicolinate + NADP+ + H2O <=> (2S,4S)-4-Hydroxy-2,3,4,5-tetrahydrodipicolinate + NADPH + H+ (R04199, EC 1.17.1.8). Catalysed by 4-hydroxy-tetrahydrodipicolinate reductase: dapB.
  2,3,4,5-Tetrahydrodipicolinate <=> N-Succinyl-2-L-amino-6-oxoheptanedioate. Succinyl-CoA + 2,3,4,5-Tetrahydrodipicolinate + H2O <=> CoA + N-Succinyl-2-L-amino-6-oxoheptanedioate (R04365, EC 2.3.1.117). Catalysed by 2,3,4,5-tetrahydropyridine-2,6-dicarboxylate N-succinyltransferase: dapD (LBA0852).
  trans-3-Chloro-2-propene-1-ol <=> trans-3-Chloroallyl aldehyde. trans-3-Chloro-2-propene-1-ol + NAD+ <=> trans-3-Chloroallyl aldehyde + NADH + H+ (R05233, EC 1.1.1.1). Catalysed by acetaldehyde dehydrogenase / alcohol dehydrogenase: adhE.
  cis-3-Chloro-2-propene-1-ol <=> cis-3-Chloroallyl aldehyde. cis-3-Chloro-2-propene-1-ol + NAD+ <=> cis-3-Chloroallyl aldehyde + NADH + H+ (R05234, EC 1.1.1.1). Catalysed by acetaldehyde dehydrogenase / alcohol dehydrogenase: adhE.
  1-Hydroxymethylnaphthalene <=> 1-Naphthaldehyde. 1-Hydroxymethylnaphthalene + NAD+ <=> 1-Naphthaldehyde + NADH + H+ (R06917, EC 1.1.1.1). Catalysed by acetaldehyde dehydrogenase / alcohol dehydrogenase: adhE.
  (2-Naphthyl)methanol <=> 2-Naphthaldehyde. (2-Naphthyl)methanol + NAD+ <=> 2-Naphthaldehyde + NADH + H+ (R06927, EC 1.1.1.1). Catalysed by acetaldehyde dehydrogenase / alcohol dehydrogenase: adhE.
  scyllo-Inositol <=> 2,4,6/3,5-Pentahydroxycyclohexanone. scyllo-Inositol + NADP+ <=> 2,4,6/3,5-Pentahydroxycyclohexanone + NADPH + H+ (R09954, EC 1.1.1.-). Catalysed by scyllo-inositol 2-dehydrogenase (NADP+): LBA0182, LBA0392.

This pathway is Microbial metabolism in diverse environments - Lactobacillus acidophilus NCFM.
KEGG pathway lac01120
Class: Pathway map

[Modules complete in this genome]
  Pentose phosphate pathway, oxidative phase, glucose-6P => ribulose-5P (M00006)
  Phosphate acetyltransferase-acetate kinase pathway, acetyl-CoA => acetate (M00579)
